Organism: [Clostridium] symbiosum WAL-14673
Category: Metabolite Pathway / Metabolic
Propagated by homology from SMP0000914

Summary
The synthesis of amino sugars and nucleotide sugars starts with the phosphorylation of N-Acetylmuramic acid (MurNac) through its transport from the periplasmic space to the cytoplasm. Once in the cytoplasm, MurNac and water undergo a reversible reaction catalyzed by N-acetylmuramic acid 6-phosphate etherase, producing a D-lactic acid and N-Acetyl-D-Glucosamine 6-phosphate. This latter compound can also be introduced into the cytoplasm through a phosphorylating PTS permase in the inner membrane that allows for the transport of N-Acetyl-D-glucosamine from the periplasmic space. N-Acetyl-D-Glucosamine 6-phosphate can also be obtained from chitin dependent reactions. Chitin is hydrated through a bifunctional chitinase to produce chitobiose. This in turn gets hydrated by a beta-hexosaminidase to produce N-acetyl-D-glucosamine. The latter undergoes an atp dependent phosphorylation leading to the production of N-Acetyl-D-Glucosamine 6-phosphate. N-Acetyl-D-Glucosamine 6-phosphate is then be deacetylated in order to produce Glucosamine 6-phosphate through a N-acetylglucosamine-6-phosphate deacetylase. This compound can either be isomerized or deaminated into Beta-D-fructofuranose 6-phosphate through a glucosamine-fructose-6-phosphate aminotransferase and a glucosamine-6-phosphate deaminase respectively. Glucosamine 6-phosphate undergoes a reversible reaction to glucosamine 1 phosphate through a phosphoglucosamine mutase. This compound is then acetylated through a bifunctional protein glmU to produce a N-Acetyl glucosamine 1-phosphate. N-Acetyl glucosamine 1-phosphate enters the nucleotide sugar synthesis by reacting with UTP and hydrogen ion through a bifunctional protein glmU releasing pyrophosphate and a Uridine diphosphate-N-acetylglucosamine.This compound can either be isomerized into a UDP-N-acetyl-D-mannosamine or undergo a reaction with phosphoenolpyruvic acid through UDP-N-acetylglucosamine 1-carboxyvinyltransferase releasing a phosphate and a UDP-N-Acetyl-alpha-D-glucosamine-enolpyruvate. UDP-N-acetyl-D-mannosamine undergoes a NAD dependent dehydrogenation through a UDP-N-acetyl-D-mannosamine dehydrogenase, releasing NADH, a hydrogen ion and a UDP-N-Acetyl-alpha-D-mannosaminuronate, This compound is then used in the production of enterobacterial common antigens. UDP-N-Acetyl-alpha-D-glucosamine-enolpyruvate is reduced through a NADPH dependent UDP-N-acetylenolpyruvoylglucosamine reductase, releasing a NADP and a UDP-N-acetyl-alpha-D-muramate. This compound is involved in the D-glutamine and D-glutamate metabolism.

Pathway: Amino Sugar and Nucleotide Sugar Metabolism III (SMP0440880)